Mannan Metabolism in an organism or community that the file does not name
Subsystem of SRR9274730.asm1 (Gibbons-Lab/2021_microbiome_course_data), a genome-scale metabolic model of an organism or community that the file does not name. It holds 7 reactions and 1 gene.
The model file names no subsystems; reactions are grouped by the subsystem or pathway that their identifiers have in BiGG, VMH, KEGG or MetaCyc, so a group may be only a fragment of its pathway.

1. Hydrolysis of galactomannan (GALMAN4)
   Galactomannan(n=4 repeat units mannose, alpha-1,4 man) + 3 H2O => D-Galactose + 3 D-Mannose  (cytosol)
   Genes: k141_72_34

2. Hydrolysis of galactomannan (GALMAN6)
   Galactomannan(n=6 repeat units mannose, alpha-1,4 man) + 5 H2O => 2 D-Galactose + 4 D-Mannose  (cytosol)
   Genes: k141_72_34

3. Hydrolysis of glucomannan (GLCMAN4)
   Glucomannan (n=4 repeat units, glc beta-1,4 man) + 3 H2O => D-Glucose + 3 D-Mannose  (cytosol)
   Genes: k141_72_34

4. Hydrolysis of glucomannan (GLCMAN6)
   Glucomannan (n=6 repeat units, glc beta-1,4 man) + 5 H2O => 2 D-Glucose + 4 D-Mannose  (cytosol)
   Genes: k141_72_34

5. Mannase (MANA3)
   H2O + Mannotetraose => D-Mannose + Mannotriose (beta-1,4)  (cytosol)
   Genes: k141_72_34

6. Mannase (MANA2)
   H2O + Mannotriose (beta-1,4) => D-Mannose + Mannobiose (beta-1,4)  (cytosol)
   Genes: k141_72_34

7. Mannase (MANA1)
   H2O + Mannobiose (beta-1,4) => 2 D-Mannose  (cytosol)
   Genes: k141_72_34